De Novo Triacylglycerol Biosynthesis TG(14:0/20:0/22:5(4Z,7Z,10Z,13Z,16Z)) (SMP0072946, PW073962)

Organism: Bos taurus
Category: Metabolic

Summary
A triglyceride (TG, triacylglycerol, TAG, or triacylglyceride) is an ester derived from glycerol and three fatty acids. Triglycerides are the main constituents of body fat in humans and other animals, as well as vegetable fat. They are also present in the blood to enable the bidirectional transference of adipose fat and blood glucose from the liver, and are a major component of human skin oils (Wikipedia). De novo biosynthesis of triglycerides is also known as the phosphatidic acid pathway, and it is mainly associated with the liver and adipose tissue. All membrane-localized enzymes are coloured dark green in the image. First, dihydroxyacetone phosphate (or glycerone phosphate) from glycolysis is used by the cytosolic enzyme glycerol-3-phosphate dehydrogenase [NAD(+)] to synthesize sn-glycerol 3-phosphate. Second, the mitochondrial outer membrane enzyme glycerol-3-phosphate acyltransferase esterifies an acyl-group to the sn-1 position of sn-glycerol 3-phosphate to form 1-acyl-sn-glycerol 3-phosphate (lysophosphatidic acid or LPA). The next three steps are localized to the endoplasmic reticulum membrane. The enzyme 1-acyl-sn-glycerol-3-phosphate acyltransferase converts LPA into phosphatidic acid (1,2-diacyl-sn-glycerol 3-phosphate) by esterifying an acyl-group to the sn-2 position of the glycerol backbone. Next, magnesium-dependent phosphatidate phosphatase catalyzes the conversion of phosphatidic acid into diacylglycerol. Last, the enzyme diacylglycerol O-acyltransferase synthesizes triacylglycerol from diacylglycerol and a fatty acyl-CoA.

Proteins
Glycerol-3-phosphate dehydrogenase [NAD(+)], cytoplasmic (GPD1, Q5EA88); Dihydroxyacetone phosphate acyltransferase (GNPAT, A4IF87); Lipin 1 (LPIN1, E1BPE8); Diacylglycerol O-acyltransferase 1 (DGAT1, Q8MK44); 1-acyl-sn-glycerol-3-phosphate acyltransferase alpha (AGPAT1, Q95JH2)

Metabolites
Coenzyme A; DG(14:0/20:0/0:0); Dihydroxyacetone phosphate; Eicosanoyl-CoA; Glycerol 3-phosphate; Hydrogen Ion; LPA(14:0/0:0); NAD; NADH; Osbondoyl-CoA; PA(14:0/20:0); Phosphate; TG(14:0/20:0/22:5(4Z,7Z,10Z,13Z,16Z)); Tetradecanoyl-CoA; Water

Steps
1. NADH + Dihydroxyacetone phosphate + Hydrogen Ion => NAD + Glycerol 3-phosphate; catalysed by Glycerol-3-phosphate dehydrogenase [NAD(+)], cytoplasmic (GPD1)
2. Tetradecanoyl-CoA + Glycerol 3-phosphate => Coenzyme A + LPA(14:0/0:0); catalysed by Dihydroxyacetone phosphate acyltransferase (GNPAT)
3. Transport: LPA(14:0/0:0) [Mitochondrial Outer Membrane] => LPA(14:0/0:0) [Endoplasmic Reticulum Membrane]
4. Eicosanoyl-CoA + LPA(14:0/0:0) => Coenzyme A + PA(14:0/20:0); catalysed by 1-acyl-sn-glycerol-3-phosphate acyltransferase alpha (AGPAT1)
5. PA(14:0/20:0) + Water => DG(14:0/20:0/0:0) + Phosphate; catalysed by Lipin 1 (LPIN1)
6. Osbondoyl-CoA + DG(14:0/20:0/0:0) => Coenzyme A + TG(14:0/20:0/22:5(4Z,7Z,10Z,13Z,16Z)); catalysed by Diacylglycerol O-acyltransferase 1 (DGAT1)

Linked pathways
Glycolysis via Dihydroxyacetone phosphate